Pathway: Carbon fixation in photosynthetic organisms - Synechocystis sp. PCC 6803 GT-I
KEGG pathway syt00710
Organism: Synechocystis sp. PCC 6803 GT-I (Prokaryotes > Bacteria > Cyanobacteriota > Synechocystis)
Derived from the reference map by orthology, which does not show that the pathway is active here.
Class: Metabolism > Energy metabolism

## Reductive pentose phosphate cycle (Calvin cycle) (module M00165, complete in this genome)
Step 1: CO2 + D-Ribulose 1,5-bisphosphate => 3-Phospho-D-glycerate. D-Ribulose 1,5-bisphosphate + CO2 + H2O <=> 2 3-Phospho-D-glycerate (R00024, EC 4.1.1.39). Catalysed by ribulose-bisphosphate carboxylase large chain: rbcL (SYNGTI_2224); ribulose-bisphosphate carboxylase small chain: rbcS (SYNGTI_2226).
Step 2: 3-Phospho-D-glycerate => 3-Phospho-D-glyceroyl phosphate. ATP + 3-Phospho-D-glycerate <=> ADP + 3-Phospho-D-glyceroyl phosphate (R01512, EC 2.7.2.3). Catalysed by phosphoglycerate kinase: pgk (SYNGTI_1949).
Step 3: 3-Phospho-D-glyceroyl phosphate => D-Glyceraldehyde 3-phosphate. D-Glyceraldehyde 3-phosphate + Orthophosphate + NAD+ <=> 3-Phospho-D-glyceroyl phosphate + NADH + H+ (R01061, EC 1.2.1.12, 1.2.1.59). Catalysed by glyceraldehyde 3-phosphate dehydrogenase (phosphorylating): gap1 (SYNGTI_1035); glyceraldehyde-3-phosphate dehydrogenase (NAD(P)+) (phosphorylating): gap2 (SYNGTI_2928). Alternatively: D-Glyceraldehyde 3-phosphate + Orthophosphate + NADP+ <=> 3-Phospho-D-glyceroyl phosphate + NADPH + H+ (R01063, EC 1.2.1.59). Catalysed by glyceraldehyde-3-phosphate dehydrogenase (NAD(P)+) (phosphorylating): gap2.
Step 4: D-Glyceraldehyde 3-phosphate <=> Glycerone phosphate (R01015, EC 5.3.1.1). Catalysed by triosephosphate isomerase (TIM): tpi (SYNGTI_2179).
Step 5: D-Glyceraldehyde 3-phosphate + Glycerone phosphate => D-Fructose 1,6-bisphosphate. D-Fructose 1,6-bisphosphate <=> Glycerone phosphate + D-Glyceraldehyde 3-phosphate (R01068, EC 4.1.2.13). Catalysed by fructose-bisphosphate aldolase, class I: fda (SYNGTI_1829); fructose-bisphosphate aldolase, class II: fbaA (SYNGTI_2218).
Step 6: D-Fructose 1,6-bisphosphate => D-Fructose 6-phosphate. D-Fructose 1,6-bisphosphate + H2O <=> D-Fructose 6-phosphate + Orthophosphate (R00762, EC 3.1.3.11). Catalysed by fructose-1,6-bisphosphatase I: fbp (SYNGTI_1844); fructose-1,6-bisphosphatase II / sedoheptulose-1,7-bisphosphatase: glpX (SYNGTI_1412).
Step 7: D-Fructose 6-phosphate + D-Glyceraldehyde 3-phosphate <=> D-Erythrose 4-phosphate + D-Xylulose 5-phosphate (R01067, EC 2.2.1.1). Catalysed by transketolase: tktA (SYNGTI_0736).
Step 8: D-Erythrose 4-phosphate + Glycerone phosphate => Sedoheptulose 1,7-bisphosphate. Sedoheptulose 1,7-bisphosphate <=> Glycerone phosphate + D-Erythrose 4-phosphate (R01829, EC 4.1.2.13). Catalysed by fructose-bisphosphate aldolase, class I: fda; fructose-bisphosphate aldolase, class II: fbaA.
Step 9: From the product of step 7: D-Erythrose 4-phosphate + D-Fructose 6-phosphate => Sedoheptulose 7-phosphate + D-Glyceraldehyde 3-phosphate. Sedoheptulose 7-phosphate + D-Glyceraldehyde 3-phosphate <=> D-Erythrose 4-phosphate + D-Fructose 6-phosphate (R08575, EC 2.2.1.2). Catalysed by transaldolase: talB (SYNGTI_0236).
Step 10: From the product of step 8: Sedoheptulose 1,7-bisphosphate => Sedoheptulose 7-phosphate. Sedoheptulose 1,7-bisphosphate + H2O <=> Sedoheptulose 7-phosphate + Orthophosphate (R01845, EC 3.1.3.11, 3.1.3.37). Catalysed by fructose-1,6-bisphosphatase II / sedoheptulose-1,7-bisphosphatase: glpX.
Step 11: Sedoheptulose 7-phosphate + D-Glyceraldehyde 3-phosphate <=> D-Ribose 5-phosphate + D-Xylulose 5-phosphate (R01641, EC 2.2.1.1). Catalysed by transketolase: tktA.
Step 12: D-Ribose 5-phosphate <=> D-Ribulose 5-phosphate (R01056, EC 5.3.1.6). Catalysed by ribose 5-phosphate isomerase A: rpiA (SYNGTI_2449); ribose 5-phosphate isomerase B: rpiB (SYNGTI_1753).
Step 13: From the product of step 11: D-Xylulose 5-phosphate => D-Ribulose 5-phosphate. D-Ribulose 5-phosphate <=> D-Xylulose 5-phosphate (R01529, EC 5.1.3.1). Catalysed by ribulose-phosphate 3-epimerase: cfxE (SYNGTI_1562).
Step 14: D-Ribulose 5-phosphate => D-Ribulose 1,5-bisphosphate. ATP + D-Ribulose 5-phosphate <=> ADP + D-Ribulose 1,5-bisphosphate (R01523, EC 2.7.1.19). Catalysed by phosphoribulokinase: prk (SYNGTI_1883).

## CAM (Crassulacean acid metabolism), dark (module M00168, complete in this genome)
Step 1: Phosphoenolpyruvate + CO2 => Oxaloacetate. Orthophosphate + Oxaloacetate <=> H2O + Phosphoenolpyruvate + CO2 (R00345, EC 4.1.1.31). Catalysed by phosphoenolpyruvate carboxylase: ppc (SYNGTI_1818).
Step 2: Oxaloacetate => (S)-Malate. (S)-Malate + NAD+ <=> Oxaloacetate + NADH + H+ (R00342, EC 1.1.1.37). Catalysed by malate dehydrogenase: citH (SYNGTI_2506).

## Modules complete in this genome
- CAM (Crassulacean acid metabolism), dark (M00168)
- Reductive pentose phosphate cycle (Calvin cycle) (M00165)
